Cardiolipin Biosynthesis CL(i-12:0/i-16:0/i-16:0/19:0) (SMP0515120)

Organism: Mus musculus
Category: Metabolite Pathway / Metabolic

Reactions among these elements:
1. Dihydroxyacetone phosphate + NADH => Glycerol 3-phosphate + NAD; catalysed by Glycerol-3-phosphate dehydrogenase [NAD(+)], cytoplasmic (Gpd1)
2. Isododecanoyl-CoA + Glycerol 3-phosphate => Coenzyme A + LysoPA(i-12:0/0:0); catalysed by Glycerol-3-phosphate acyltransferase
3. LysoPA(i-12:0/0:0) + Isohexadecanoyl-CoA => PA(i-12:0/i-16:0) + Coenzyme A; catalysed by 1-Acyl-sn-glycerol-3-phosphate acyltransferase epsilon
4. Cytidine triphosphate + PA(i-12:0/i-16:0) => Pyrophosphate + CDP-DG(i-12:0/i-16:0); catalysed by Phosphatidate cytidylyltransferase 2
5. CDP-DG(i-12:0/i-16:0) + Glycerol 3-phosphate => PGP(i-12:0/i-16:0) + Cytidine monophosphate; catalysed by CDP-diacylglycerol--glycerol-3-phosphate 3-phosphatidyltransferase, mitochondrial

Proteins:
Glycerol-3-phosphate dehydrogenase [NAD(+)], cytoplasmic (Gpd1, P13707); Glycerol-3-phosphate dehydrogenase [NAD(+)], cytoplasmic (Gpd1, Q5DTS5); 1-Acyl-sn-glycerol-3-phosphate acyltransferase epsilon (Agpat5, Q9D1E8); 1-acyl-sn-glycerol-3-phosphate acyltransferase epsilon (Agpat5, Q8CGN6); Phosphatidate cytidylyltransferase 2 (Cds2, Q99L43); Phosphatidate cytidylyltransferase 2 (Cds2, Q6NSU1); CDP-diacylglycerol--glycerol-3-phosphate 3-phosphatidyltransferase, mitochondrial (Pgs1, Q8BHF7); CDP-diacylglycerol--glycerol-3-phosphate 3-phosphatidyltransferase, mitochondrial (Pgs1, Q8R4R7); Phosphatidylglycerophosphatase and protein-tyrosine phosphatase 1 (Ptpmt1, Q66GT5); Phosphatidylglycerophosphatase and protein-tyrosine phosphatase 1 (Ptpmt1, Q9D622); Glycerol-3-phosphate acyltransferase; Cardiolipin synthase

Genes in the diagram:
Gpam, Crls1

Metabolites:
CDP-DG(i-12:0/i-16:0); Coenzyme A; Cytidine monophosphate; Cytidine triphosphate; Dihydroxyacetone phosphate; Glycerol 3-phosphate; Hydrogen Ion; Isododecanoyl-CoA; Isohexadecanoyl-CoA; LysoPA(i-12:0/0:0); NAD; NADH; PA(i-12:0/i-16:0); PG(16:0/16:0); PGP(i-12:0/i-16:0); Phosphate; Pyrophosphate; Water

Description:
Cardiolipin (CL) is an important component of the inner mitochondrial membrane where it constitutes about 20% of the total lipid composition. It is essential for the optimal function of numerous enzymes that are involved in mitochondrial energy metabolism (Wikipedia). Cardiolipin biosynthesis occurs mainly in the mitochondria, but there also exists an alternative synthesis route for CDP-diacylglycerol that takes place in the endoplasmic reticulum. This second route may supplement this pathway. All membrane-localized enzymes are coloured dark green in the image. First, dihydroxyacetone phosphate (or glycerone phosphate) from glycolysis is used by the cytosolic enzyme glycerol-3-phosphate dehydrogenase [NAD(+)] to synthesize sn-glycerol 3-phosphate. Second, the mitochondrial outer membrane enzyme glycerol-3-phosphate acyltransferase esterifies an acyl-group to the sn-1 position of sn-glycerol 3-phosphate to form 1-acyl-sn-glycerol 3-phosphate (lysophosphatidic acid or LPA). Third, the enzyme 1-acyl-sn-glycerol-3-phosphate acyltransferase converts LPA into phosphatidic acid (PA or 1,2-diacyl-sn-glycerol 3-phosphate) by esterifying an acyl-group to the sn-2 position of the glycerol backbone. PA is then transferred to the inner mitochondrial membrane to continue cardiolipin synthesis. Fourth, magnesium-dependent phosphatidate cytidylyltransferase catalyzes the conversion of PA into CDP-diacylglycerol. Fifth, CDP-diacylglycerol--glycerol-3-phosphate 3-phosphatidyltransferase synthesizes phosphatidylglycerophosphate (PGP). Sixth, phosphatidylglycerophosphatase and protein-tyrosine phosphatase dephosphorylates PGP to form phosphatidylglycerol (PG). Last, cardiolipin synthase catalyzes the synthesis of cardiolipin by transferring a phosphatidyl group from a second CDP-diacylglycerol to PG. It requires a divalent metal cation cofactor.

References:
PMID 3027100, PMID 3755721, PMID 3015943, PMID 1721057, PMID 16682971, PMID 16141072